JX_bin_5_pep (JianfengLiu1/Biohydrogen_GEMs_iMeta): Wood Ljungadhl Pathway
Organism: an organism or community that the file does not name
4 reactions.
The model file names no subsystems; reactions are grouped by the subsystem or pathway that their identifiers have in BiGG, VMH, KEGG or MetaCyc, so a group may be only a fragment of its pathway.

- Corrinoid Iron sulfur protein + 5-Methyltetrahydrofolate <=> Methylcorrinoid iron sulfur protein + 5,6,7,8-Tetrahydrofolate in the cytosol. Methyltetrahydrofolate:corrinoid/iron-sulfur protein methyltransferase (MeTr), no gene assigned.
- CO2 + CoA + Ferredoxin (reduced form 4:2) + H+ + Methylcorrinoid iron sulfur protein => Acetyl-CoA + Corrinoid Iron sulfur protein + Ferredoxin (oxidized form 4:2) + H2O in the cytosol. CODH/Acetyl-CoA synthase (Wood-Ljundahl), no gene assigned.
- CO2 + Ferredoxin (reduced form 4:2) + H+ <=> Ferredoxin (oxidized form 4:2) + Formate in the cytosol. Formate Dehydrogenase(Ferredoxin dependent), no gene assigned.
- Ferredoxin (oxidized form 4:2) + H+ + 5,10-Methylenetetrahydrofolate + 2 NADH <=> 5-Methyltetrahydrofolate + Ferredoxin (reduced form 4:2) + 2 NAD+ in the cytosol. 5,10-methylenetetrahydrofolate reductase (Ferredoxin) Electron bifurcating, no gene assigned.